AGORA2 Staphylococcus aureus M1481: Glutamate metabolism
Organism: Staphylococcus aureus M1481
7 reactions and 10 genes.

1. 1-pyrroline-5-carboxylate dehydrogenase, EC 1.5.1.12
   1-Pyrroline-5-carboxylate + 2 H2O + NAD+ => L-glutamate + H+ + NADH  (cytosol)
   Genes: UEA_RS14215

2. Glutamine Synthetase, EC 6.3.1.2
   ATP + L-glutamate + Ammonium => ADP + L-glutamine + H+ + phosphate  (cytosol)
   Genes: 1158497.3.743_18.peg

3. L-Glutamate:NADP+ oxidoreductase (transaminating), EC 1.4.1.13
   2 L-glutamate + NADP+ <=> 2-Oxoglutarate + L-glutamine + H+ + NADPH  (cytosol)
   Genes: UEA_RS17130 and (UEA_RS18330 or UEA_RS18325)

4. D-alanine transaminase, EC 2.6.1.21
   2-Oxoglutarate + D-alanine <=> D-Glutamate + Pyruvate  (cytosol)
   Genes: UEA_RS09935

5. glutamate racemase, EC 5.1.1.3
   D-Glutamate <=> L-glutamate  (cytosol)
   Genes: 1158497.3.578.peg

6. glutamate synthase (NADH2), EC 1.4.1.13
   2-Oxoglutarate + L-glutamine + H+ + NADH => 2 L-glutamate + NAD+  (cytosol)
   Genes: 1158497.3.2616_1.peg or 1158497.3.2617_1.peg or 1158497.3.2618_2.peg

7. 1-pyrroline-5-carboxylate dehydrogenase, EC 1.5.1.12
   L-Glutamate 5-semialdehyde + H2O + NAD+ => L-glutamate + 2 H+ + NADH  (cytosol)
   Genes: UEA_RS14215

Genes: UEA_RS09935, 1158497.3.743_18.peg, UEA_RS17130, UEA_RS18330, UEA_RS18325, 1158497.3.578.peg, 1158497.3.2616_1.peg, 1158497.3.2617_1.peg, 1158497.3.2618_2.peg, UEA_RS14215